De Novo Triacylglycerol Biosynthesis TG(22:0/14:0/20:2(11Z,14Z)) (PW143715)

Organism: Mus musculus
Category: Metabolic
Propagated by homology from PW036964

Summary:
A triglyceride (TG, triacylglycerol, TAG, or triacylglyceride) is an ester derived from glycerol and three fatty acids. Triglycerides are the main constituents of body fat in humans and other animals, as well as vegetable fat. They are also present in the blood to enable the bidirectional transference of adipose fat and blood glucose from the liver, and are a major component of human skin oils. (Wikipedia) De novo biosynthesis of triglycerides is also known as the phosphatidic acid pathway, and it is mainly associated with the liver and adipose tissue. All membrane-localized enzymes are coloured dark green in the image. First, dihydroxyacetone phosphate (or glycerone phosphate) from glycolysis is used by the cytosolic enzyme glycerol-3-phosphate dehydrogenase [NAD(+)] to synthesize sn-glycerol 3-phosphate. Second, the mitochondrial outer membrane enzyme glycerol-3-phosphate acyltransferase esterifies an acyl-group to the sn-1 position of sn-glycerol 3-phosphate to form 1-acyl-sn-glycerol 3-phosphate (lysophosphatidic acid or LPA). The next three steps are localized to the endoplasmic reticulum membrane. The enzyme 1-acyl-sn-glycerol-3-phosphate acyltransferase converts LPA into phosphatidic acid (1,2-diacyl-sn-glycerol 3-phosphate) by esterifying an acyl-group to the sn-2 position of the glycerol backbone. Next, magnesium-dependent phosphatidate phosphatase catalyzes the conversion of phosphatidic acid into diacylglycerol. Last, the enzyme diacylglycerol O-acyltransferase synthesizes triacylglycerol from diacylglycerol and a fatty acyl-CoA.

Reactions among these elements:
1. Dihydroxyacetone phosphate + NADH => Glycerol 3-phosphate + NAD; catalysed by Glycerol-3-phosphate dehydrogenase [NAD(+)], cytoplasmic (Gpd1)
2. Docosanoyl-CoA + Glycerol 3-phosphate => Coenzyme A + LysoPA(22:0/0:0); catalysed by Glycerol-3-phosphate acyltransferase (Gpam)
3. LysoPA(22:0/0:0) + Tetradecanoyl-CoA  => Coenzyme A + PA(22:0/14:0); catalysed by 1-Acyl-sn-glycerol-3-phosphate acyltransferase (Agpat2)
4. PA(22:0/14:0) + Water => DG(22:0/14:0/0:0) + Phosphate; catalysed by Phosphatidate phosphatase (Lpin1)
5. DG(22:0/14:0/0:0) + Eicosadienoyl-CoA => TG(22:0/14:0/20:2(11Z,14Z)) + Coenzyme A; catalysed by Diacylglycerol O-acyltransferase

Proteins:
Glycerol-3-phosphate dehydrogenase [NAD(+)], cytoplasmic (Gpd1, P13707); Glycerol-3-phosphate dehydrogenase [NAD(+)], cytoplasmic (Gpd1, Q5DTS5); Glycerol-3-phosphate acyltransferase; 1-acyl-sn-glycerol-3-phosphate acyltransferase

Genes in the diagram:
Gpam, Agpat1, Lpin1, Dgat1

Metabolites:
Coenzyme A; DG(22:0/14:0/0:0); Dihydroxyacetone phosphate; Docosanoyl-CoA; Eicosadienoyl-CoA; Glycerol 3-phosphate; Hydrogen Ion; LysoPA(22:0/0:0); NAD; NADH; PA(22:0/14:0); Phosphate; Tetradecanoyl-CoA ; TG(22:0/14:0/20:2(11Z,14Z)); Water